Exchange and demand reactions in Deinococcus proteolyticus
Subsystem of 55148.0 (lanl/friendlyNets), a genome-scale metabolic model of Deinococcus proteolyticus. It holds 87 reactions.

Boundary reactions, extracellular space, both ways: H+; Fumarate; Succinate; L-methionine R-oxide; Pb; ARSENOBETAINE; PPi; Salicin; Cd2+; Cbl; GLUM; D-Fructose; L-Glutamate; Na+; Cu2+; D-Mannitol; Cys-Gly; (R)-3-Hydroxybutanoate; L-Arginine; Ornithine; Ni2+; Maltose; Glycerol; Phosphate; L-Methionine; Zn2+; Sucrose; Dulcose; D-Methionine; L-Aspartate; N-Acetyl-D-glucosamine; L-Alanine; Gly-Cys; Ursin; Citrate; fe3; Sorbitol; Heme; D-Alanine; Glycine; Molybdate; D-Mannose; Fe2+; Thyminose; Acetoacetate; Butyrate; L-Lactate; BET; K+; Mn2+; Co2+; L-Methionine S-oxide; Cl-; Hg2+; D-Malate; D-Glucose; Fe(III)dicitrate; TRHL; D-Ribose; Mg; Sulfate; L-Tyrosine; BIOT; Vitamin B12; Uracil; Thiamin; Calomide; Ala-Ala; H2O; O2; CO2; Enterobactin; Fe-enterochlin.
Boundary reactions, cytosol, leaves the system: Biomass; glycogen(n-1); S-Adenosyl-4-methylthio-2-oxobutanoate.
Boundary reactions, extracellular space, enters the system: L-Lysine; NADP; Folate; Nicotinamide ribonucleotide; GSH; meso-2,6-Diaminopimelate; Ca2+; CoA; 8-Amino-7-oxononanoate; 1,2-Diacyl-sn-glycerol dioctadecanoyl.
Boundary reactions, extracellular space, leaves the system: 7-8-Diaminononanoate.